# Nitrogen cycle - Mesorhizobium sp. ANAO-SY3R2
KEGG pathway mess01310
Organism: Mesorhizobium sp. ANAO-SY3R2 (Prokaryotes > Bacteria > Alphaproteobacteria > Mesorhizobium)
Derived from the reference map by orthology, which does not show that the pathway is active here.
Class: Pathway map

Denitrification, nitrate => nitrogen (module M00529, partly present):
1) Nitrate => Nitrite. Nitrite + Acceptor + H2O <=> Nitrate + Reduced acceptor (R00798, EC 1.7.99.-). Catalysed by nitrate reductase (cytochrome): napA (ABSY17_11975); nitrate reductase (cytochrome), electron transfer subunit: ABSY17_11970.
  Alternative to step 1: Nitrate => Nitrite. 2 Ferrocytochrome + Nitrate <=> 2 Ferricytochrome + Nitrite + H2O (R03071, EC 1.9.6.1). Catalysed by nitrate reductase (cytochrome): napA.
2) Nitrite => Nitric oxide. Nitric oxide + H2O + Ferricytochrome c <=> Nitrite + Ferrocytochrome c + H+ (R00783, EC 1.7.2.1). Catalysed by nitrite reductase (NO-forming): nirK (ABSY17_01115). Alternatively: Nitric oxide + H2O + Oxidized azurin <=> Nitrite + Reduced azurin + H+ (R00785, EC 1.7.2.1). Catalysed by nitrite reductase (NO-forming): nirK.
3) Nitric oxide => Nitrous oxide. 2 Nitric oxide + 2 Ferrocytochrome c + 2 H+ <=> Nitrous oxide + 2 Ferricytochrome c + H2O (R00294, EC 1.7.2.5). Catalysed by nitric oxide reductase subunit C: ABSY17_01140; nitric oxide reductase subunit B: ABSY17_01145.
4) Nitrous oxide => Nitrogen. Reaction R02804. No gene is listed for this step.
